Porphyrin and chlorophyll metabolism in an organism or community that the file does not name
Subsystem of M_barkeri_iAF692 (ankueken/network_reduction_by_balanced_complexes), a genome-scale metabolic model of an organism or community that the file does not name. It holds 3 reactions.
The model file names no subsystems; reactions are grouped by the subsystem or pathway that their identifiers have in BiGG, VMH, KEGG or MetaCyc, so a group may be only a fragment of its pathway.

- ATP C10H12N5O13P3 + Cob(I)yrinate a,c diamide + H+ -> Adenosyl cobyrinate diamide + Inorganic triphosphate in the cytosol. Cob(I)yrinic acid a,c-diamide adenosyltransferase (EC 2.5.1.17), no gene assigned.
- ATP C10H12N5O13P3 + H2O + Magnesium + Protoporphyrin -> ADP C10H12N5O10P2 + 3 H+ + Magnesium protoporphyrin + Phosphate in the cytosol. Mg-protoporphyrin IX magnesium-lyase (EC 6.6.1.1), no gene assigned.
- ADP C10H12N5O10P2 + 3 H+ + Magnesium protoporphyrin + Phosphate -> ATP C10H12N5O13P3 + H2O + Magnesium + Protoporphyrin in the cytosol. Mg-protoporphyrin IX magnesium-lyase (EC 6.6.1.1), no gene assigned.